A KEGG organism pathway
Organism: Streptomyces sp. RLB1-33 (Prokaryotes > Bacteria > Actinomycetota > Streptomyces)
Genes are placed on KEGG's reference pathway by orthology. The organism may not use every step.

Reactions:
* Geranylgeranyl diphosphate => Prephytoene diphosphate. 2 Geranylgeranyl diphosphate <=> Diphosphate + Prephytoene diphosphate (R02065, EC 2.5.1.32). Catalysed by 15-cis-phytoene synthase: hpnD (HEP84_43710).
* Prephytoene diphosphate => 15-cis-Phytoene. Prephytoene diphosphate <=> Diphosphate + 15-cis-Phytoene (R04218, EC 2.5.1.32). Catalysed by 15-cis-phytoene synthase: hpnD.
* Prephytoene diphosphate => 15-cis-Phytoene. Prephytoene diphosphate <=> all-trans-Phytoene + Diphosphate (R07270, EC 2.5.1.32). Catalysed by 15-cis-phytoene synthase: hpnD.

This pathway is Carotenoid biosynthesis - Streptomyces sp. RLB1-33.
KEGG pathway strl00906
Class: Metabolism > Metabolism of terpenoids and polyketides
